One subsystem of EMBL GEMs Butyrivibrio fibrisolvens DSM 3071, a genome-scale metabolic model of Butyrivibrio fibrisolvens DSM 3071: 15 reactions and 12 genes.
The model file names no subsystems; reactions are grouped by the subsystem or pathway that their identifiers have in BiGG, VMH, KEGG or MetaCyc, so a group may be only a fragment of its pathway.

- H+ + 2 Pyruvate => (S)-2-Acetolactate + CO2 in the cytosol. Acetolactate synthase (EC 2.2.1.6), encoded by ilvB [WP_073384521_1] or ilvB [WP_073389823_1] or (ilvB [WP_073384521_1] and WAA20_RS12180 [WP_073387972_1]) or (ilvB [WP_073384521_1] and ilvN [WP_073389818_1]) or (WP_073388665.1 and ilvN [WP_073389821_1]).
- (R)-2,3-Dihydroxy-3-methylbutanoate + NADP+ <=> (S)-2-Acetolactate + H+ + NADPH in the cytosol. Ketol-acid reductoisomerase (2,3-dihydroxy-3-methylbutanoate) (EC 1.1.1.86), encoded by ilvC [WP_073387755_1].
- (R)-2,3-Dihydroxy-3-methylbutanoate => 3-Methyl-2-oxobutanoate + H2O in the cytosol. Dihydroxy-acid dehydratase (2,3-dihydroxy-3-methylbutanoate) (EC 4.2.1.9), encoded by ilvD [WP_073384523_1].
- 3-Methyl-2-oxobutanoate + Acetyl-CoA + H2O => 3-Carboxy-3-hydroxy-4-methylpentanoate + CoA + H+ in the cytosol. 2-isopropylmalate synthase (EC 2.3.3.13), encoded by WAA20_RS04030 [WP_073386710_1].
- 2-Isopropylmaleate + H2O <=> 3-Carboxy-3-hydroxy-4-methylpentanoate in the cytosol. 2-isopropylmalate hydratase (EC 4.2.1.33), encoded by leuC [WP_073387758_1] and leuD [WP_073387759_1].
- 2-Oxoglutarate + L-Valine <=> 3-Methyl-2-oxobutanoate + L-Glutamate in the cytosol. Valine transaminase (EC 2.6.1.6), encoded by WP_073387764.1.
- 2-Oxoglutarate + L-Isoleucine <=> (S)-3-Methyl-2-oxopentanoate + L-Glutamate in the cytosol. Isoleucine transaminase (EC 2.6.1.42), encoded by WP_073387764.1.
- 2-Oxoglutarate + L-Leucine <=> 4-Methyl-2-oxopentanoate + L-Glutamate in the cytosol. Leucine transaminase (EC 2.6.1.67), encoded by WP_073387764.1.
- 3-Carboxy-2-hydroxy-4-methylpentanoate + NAD+ => 3-Carboxy-4-methyl-2-oxopentanoate + H+ + NADH in the cytosol. 3-isopropylmalate dehydrogenase (EC 1.1.1.85), encoded by leuB [WP_073384526_1].
- 3-Carboxy-4-methyl-2-oxopentanoate + H+ => 4-Methyl-2-oxopentanoate + CO2 in the cytosol. 2-Oxo-4-methyl-3-carboxypentanoate decarboxylation (EC 1.1.1.85), encoded by leuB [WP_073384526_1] (can also be spontaneous).
- 3-Carboxy-2-hydroxy-4-methylpentanoate <=> 2-Isopropylmaleate + H2O in the cytosol. 3-isopropylmalate dehydratase (EC 4.2.1.33), encoded by leuC [WP_073387758_1] and leuD [WP_073387759_1].
- L-Threonine => 2-Oxobutanoate + Ammonium in the cytosol. L-threonine deaminase (EC 4.3.1.19), encoded by ilvA [WP_073385289_1].
- 2-Oxobutanoate + H+ + Pyruvate => (S)-2-Aceto-2-hydroxybutanoate + CO2 in the cytosol. 2-aceto-2-hydroxybutanoate synthase (EC 2.2.1.6), encoded by (ilvB [WP_073384521_1] and WAA20_RS12180 [WP_073387972_1]) or (ilvB [WP_073384521_1] and ilvN [WP_073389818_1]) or (WP_073388665.1 and ilvN [WP_073389821_1]) or (ilvN [WP_073389818_1] and ilvB [WP_073389823_1]).
- (S)-2-Aceto-2-hydroxybutanoate + H+ + NADPH <=> (R)-2,3-Dihydroxy-3-methylpentanoate + NADP+ in the cytosol. Ketol-acid reductoisomerase (2-Acetolactate) (EC 1.1.1.86), encoded by ilvC [WP_073387755_1].
- (R)-2,3-Dihydroxy-3-methylpentanoate => (S)-3-Methyl-2-oxopentanoate + H2O in the cytosol. Dihydroxy-acid dehydratase (2,3-dihydroxy-3-methylpentanoate) (EC 4.2.1.9), encoded by ilvD [WP_073384523_1].

Subsystem: Valine, leucine, and isoleucine metabolism